blankName (saracardoso/Metabolic_Models): Glycosphingolipid biosynthesis-ganglio series
Organism: Homo sapiens
32 reactions and 24 genes.

1. MAR00815, EC 2.4.1.92
   LacCer pool + UDP-N-acetyl-D-galactosamine → GA2 + H+ + UDP  (cytosol)
   Genes: B4GALNT1
   KEGG R05938; MetaNetX MNXR108205

2. MAR00816, EC 2.4.1.62
   GA2 + UDP-galactose → GA1 + H+ + UDP  (cytosol)
   Genes: B3GALT4
   KEGG R05956; MetaNetX MNXR109323

3. MAR00817, EC 2.4.99.4
   CMP-N-acetylneuraminate + GA1 → CMP + GM1b + H+  (cytosol)
   Genes: ST3GAL1 or ST3GAL4 or ST3GAL2
   KEGG R05957; MetaNetX MNXR109963

4. MAR00822, EC 2.4.99.-
   CMP-N-acetylneuraminate + GM1b → CMP + GD1c + H+  (cytosol)
   Genes: ST8SIA5
   KEGG R05958; MetaNetX MNXR104587 Closed in the default model.

5. MAR00823, EC 2.4.99.-, 2.4.99.7
   CMP-N-acetylneuraminate + GM1b → CMP + GD1a + H+  (cytosol)
   Genes: ST6GALNAC5 or ST6GALNAC4 or ST6GALNAC6 or ST6GALNAC3
   KEGG R05959; MetaNetX MNXR109964

6. MAR00838, EC 3.2.1.18
   GD1a + H2O → GM1 + N-acetylneuraminate  (cytosol)
   Genes: NEU2 or NEU3 or NEU4 or NEU1
   KEGG R06253; MetaNetX MNXR109025

7. MAR00830, EC 3.2.1.23
   GM1 + H2O → galactose + GM2  (cytosol)
   Genes: LCT and GLB1L and GLB1 and TMPPE
   KEGG R06010; MetaNetX MNXR109012, MNXR124157

8. MAR00828, EC 3.2.1.52
   GM2 + H2O → GM3 + N-acetylgalactosamine  (cytosol)
   Genes: HEXB or HEXD or HEXA
   KEGG R06004; MetaNetX MNXR108983

9. MAR00825, EC 3.2.1.18
   GM3 + H2O → LacCer pool + N-acetylneuraminate  (cytosol)
   Genes: NEU2 or NEU3 or NEU4 or NEU1
   KEGG R05999; MetaNetX MNXR108206 Closed in the default model.

10. MAR00824, EC 2.4.99.9
   CMP-N-acetylneuraminate + LacCer pool → CMP + GM3 + H+  (cytosol)
   Genes: ST3GAL5
   KEGG R05937; MetaNetX MNXR108203

11. MAR00827, EC 2.4.1.92
   GM3 + UDP-N-acetyl-D-galactosamine → GM2 + H+ + UDP  (cytosol)
   Genes: B4GALNT1
   KEGG R05939; MetaNetX MNXR108982

12. MAR00829, EC 2.4.1.62
   GM2 + UDP-galactose → GM1 + H+ + UDP  (cytosol)
   Genes: B3GALT4
   KEGG R05941; MetaNetX MNXR109010

13. MAR00837, EC 2.4.99.4
   CMP-N-acetylneuraminate + GM1 → CMP + GD1a + H+  (cytosol)
   Genes: ST3GAL1 or ST3GAL4 or ST3GAL2
   KEGG R05942; MetaNetX MNXR109023

14. MAR00839, EC 2.4.99.-
   CMP-N-acetylneuraminate + GD1a → CMP + GT1a + H+  (cytosol)
   Genes: ST8SIA5
   KEGG R05943; MetaNetX MNXR109029 Closed in the default model.

15. MAR00854, EC 2.4.99.8
   CMP-N-acetylneuraminate + GT1a → CMP + GQ1b + H+  (cytosol)
   Genes: ST8SIA1
   KEGG R05995; MetaNetX MNXR109325

16. MAR00847, EC 3.2.1.18
   GQ1b + H2O → GT1b + N-acetylneuraminate  (cytosol)
   Genes: NEU2 or NEU3 or NEU4 or NEU1
   KEGG R05996; MetaNetX MNXR109327 Closed in the default model.

17. MAR00845, EC 3.2.1.18
   GT1b + H2O → GD1b + N-acetylneuraminate  (cytosol)
   Genes: NEU2 or NEU3 or NEU4 or NEU1
   KEGG R05998; MetaNetX MNXR109328

18. MAR00844, EC 2.4.99.4
   CMP-N-acetylneuraminate + GD1b → CMP + GT1b + H+  (cytosol)
   Genes: ST3GAL1 or ST3GAL4 or ST3GAL2
   KEGG R05949; MetaNetX MNXR104548

19. MAR00846, EC 2.4.99.-
   CMP-N-acetylneuraminate + GT1b → CMP + GQ1b + H+  (cytosol)
   Genes: ST8SIA5
   KEGG R05950; MetaNetX MNXR109326 Closed in the default model.

20. MAR00848, EC 2.4.99.-
   CMP-N-acetylneuraminate + GT1b → CMP + GQ1balpha + H+  (cytosol)
   Genes: ST6GALNAC6
   KEGG R05951; MetaNetX MNXR104575

21. MAR00853, EC 2.4.99.8
   CMP-N-acetylneuraminate + GD1a → CMP + GT1b + H+  (cytosol)
   Genes: ST8SIA1
   KEGG R06000; MetaNetX MNXR109030

22. MAR00852, EC 2.4.99.8
   CMP-N-acetylneuraminate + GM1 → CMP + GD1b + H+  (cytosol)
   Genes: ST8SIA1
   KEGG R06005; MetaNetX MNXR109024

23. MAR00850, EC 3.2.1.18
   GM2 + H2O → GA2 + N-acetylneuraminate  (cytosol)
   Genes: NEU2 or NEU3 or NEU4 or NEU1
   KEGG R06012; MetaNetX MNXR109013 Closed in the default model.

24. MAR00821, EC 3.2.1.52
   GA2 + H2O → LacCer pool + N-acetylgalactosamine  (cytosol)
   Genes: HEXB or HEXD or HEXA
   KEGG R06001; MetaNetX MNXR108207

25. MAR00849, EC 2.4.99.9
   CMP-N-acetylneuraminate + GA2 → CMP + GM2 + H+  (cytosol)
   Genes: ST6GALNAC2 or ST3GAL5
   KEGG R06007; MetaNetX MNXR109009 Closed in the default model.

26. MAR00851, EC 2.4.99.8
   CMP-N-acetylneuraminate + GM2 → CMP + GD2 + H+  (cytosol)
   Genes: ST8SIA1
   KEGG R06009; MetaNetX MNXR109011

27. MAR00843, EC 2.4.1.62
   GD2 + UDP-galactose → GD1b + H+ + UDP  (cytosol)
   Genes: B3GALT4
   KEGG R05948; MetaNetX MNXR96162

28. MAR00841, EC 2.4.99.8
   CMP-N-acetylneuraminate + GM3 → CMP + GD3 + H+  (cytosol)
   Genes: ST8SIA1
   KEGG R05940; MetaNetX MNXR108981

29. MAR00842, EC 2.4.1.92
   GD3 + UDP-N-acetyl-D-galactosamine → GD2 + H+ + UDP  (cytosol)
   Genes: B4GALNT1
   KEGG R05946; MetaNetX MNXR99981

30. MAR00855, EC 2.4.99.8, 2.4.99.-
   CMP-N-acetylneuraminate + GD3 → CMP + GT3 + H+  (cytosol)
   Genes: ST8SIA5 or ST8SIA1
   KEGG R05947; MetaNetX MNXR109961 Closed in the default model.

31. MAR00819, EC 3.2.1.23
   GA1 + H2O → GA2 + galactose  (cytosol)
   Genes: LCT and GLB1L and GLB1 and TMPPE
   KEGG R05994; MetaNetX MNXR109324

32. MAR00820, EC 2.4.99.9
   CMP-N-acetylneuraminate + GA1 → CMP + GM1 + H+  (cytosol)
   Genes: ST3GAL5
   KEGG R06003; MetaNetX MNXR109022